One subsystem of Thalassiosira pseudonana CCMP 1335, acclimated to 200 umol photons m-2 s-1 (jzavorskas/GCB_Diatom), a genome-scale metabolic model of Thalassiosira pseudonana: 25 reactions and 54 genes.

reaction | equation | compartment | EC | gene rule | PMID
Phosphoglucomutase | D-Glucose 1-phosphate <-> D-Glucose 6-phosphate | plastid | 5.4.2.2 | G_Thaps3a_35878 or G_Thaps3a_25753 | -
Glucose-6-phosphate isomerase | D-Glucose 6-phosphate <-> D-Fructose 6-phosphate | plastid | 5.3.1.9 | G_Thaps3a_33663 | -
Phosphoglucomutase | D-Glucose 1-phosphate <-> D-Glucose 6-phosphate | peroxisome | 5.4.2.2 | G_Thaps3a_23401 | -
Phosphoglucomutase | D-Glucose 1-phosphate <-> D-Glucose 6-phosphate | cytosol | 5.4.2.2 | G_Thaps3a_262059 or G_Thaps3a_4165 or G_Thaps3a_268621 | -
Glucose-6-phosphate isomerase | D-Glucose 6-phosphate <-> D-Fructose 6-phosphate | cytosol | 5.3.1.9 | G_Thaps3a_38266 or G_Thaps3a_21848 or G_Thaps3a_265722 | -
6-phosphofructokinase | ATP + D-Fructose 6-phosphate -> H+ + ADP + D-Fructose 1,6-bisphosphate | cytosol | 2.7.1.11 | G_Thaps3a_22213 or G_Thaps3a_1349 | -
beta-D-Fructose 1,6-bisphosphate 1-phosphohydrolase | H2O + D-Fructose 1,6-bisphosphate -> Phosphate + D-Fructose 6-phosphate | cytosol | 3.1.3.11 | G_Thaps3a_33021 | -
Pyrophosphate-fructose 6-phosphate 1-phosphotransferase | Diphosphate + D-Fructose 6-phosphate <-> H+ + Phosphate + D-Fructose 1,6-bisphosphate | cytosol | 2.7.1.90 | G_Thaps3a_22213 | -
Fructose-bisphosphate aldolase | D-Fructose 1,6-bisphosphate <-> Dihydroxyacetone phosphate + D-Glyceraldehyde 3-phosphate | cytosol | 4.1.2.13 | G_Thaps3a_257011 or G_Thaps3a_11761 or G_Thaps3a_6278 or G_Thaps3a_266506 or G_Thaps3a_257790 | -
Triose-phosphate isomerase | D-Glyceraldehyde 3-phosphate <-> Dihydroxyacetone phosphate | cytosol | 5.3.1.1 | G_Thaps3a_30380 | -
pyruvate kinase | H+ + ADP + Phosphoenolpyruvate -> ATP + Pyruvate | cytosol | 2.7.1.40 | G_Thaps3a_817 or G_Thaps3a_40393 or G_Thaps3a_22345 or G_Thaps3a_21510 or G_Thaps3a_4875 | -
Phosphoglycerate kinase | ATP + 3-Phospho-D-glycerate <-> ADP + 3-Phospho-D-glyceroyl phosphate | cytosol | 2.7.2.3 | G_Thaps3a_42577 or G_Thaps3a_266437 or G_Thaps3a_25116 | -
enolase | H2O + Phosphoenolpyruvate <-> 2-Phospho-D-glycerate | mitochondria | 4.2.1.11 | G_Thaps3a_40391 | -
phosphoglycerate mutase | 3-Phospho-D-glycerate <-> 2-Phospho-D-glycerate | mitochondria | 5.4.2.11, 5.4.2.12 | G_Thaps3a_17651 or G_Thaps3a_27850 or G_Thaps3a_5522 or G_Thaps3a_17735 or G_Thaps3a_17193 | -
enolase | H2O + Phosphoenolpyruvate <-> 2-Phospho-D-glycerate | cytosol | 4.2.1.11 | G_Thaps3a_40771 | -
phosphoglycerate mutase | 3-Phospho-D-glycerate <-> 2-Phospho-D-glycerate | cytosol | 5.4.2.11, 5.4.2.12 | G_Thaps3a_7409 or G_Thaps3a_7885 or G_Thaps3a_23767 or G_Thaps3a_263425 or G_Thaps3a_24998 or G_Thaps3a_23322 or G_Thaps3a_17310 or G_Thaps3a_11147 | -
Phosphoribomutase; Phosphopentomutase | alpha-D-Ribose 1-phosphate <-> alpha-D-Ribose 5-phosphate | plastid | 5.4.2.2 | G_Thaps3a_35878 or G_Thaps3a_25753 | -
phosphoglycerate mutase | 3-Phospho-D-glycerate <-> 2-Phospho-D-glycerate | plastid | 5.4.2.11, 5.4.2.12 | G_Thaps3a_28350 or G_Thaps3a_260919 or G_Thaps3a_20600 | -
6-phospho-d-gluconate hydro-lyase | 6-Phospho-D-gluconate -> H2O + 2-Dehydro-3-deoxy-6-phospho-D-gluconate | cytosol | 4.2.1.12 | G_Thaps3a_27997 | -
3-deoxyphosphogluconate aldolase | 2-Dehydro-3-deoxy-6-phospho-D-gluconate -> Pyruvate + D-Glyceraldehyde 3-phosphate | mitochondria | 4.2.1.14 | G_Thaps3a_25880 | -
Triose-phosphate isomerase | D-Glyceraldehyde 3-phosphate <-> Dihydroxyacetone phosphate | mitochondria | 5.3.1.1 | G_Thaps3a_257162 or G_Thaps3a_28239 or G_Thaps3a_28241 | -
glyceraldehyde 3-phosphate dehydrogenase (NAD) | H+ + NADH + 3-Phospho-D-glyceroyl phosphate <-> Phosphate + NAD+ + D-Glyceraldehyde 3-phosphate | mitochondria | 1.2.1.12 | G_Thaps3a_257162 or G_Thaps3a_28239 or G_Thaps3a_28241 or G_Thaps3a_28334 or G_Thaps3a_35816 | -
1,3-beta-D-Glucan glucanohydrolase | H2O + Chrysolaminarin -> D-Glucose | cytosol | - | - | -
Glucokinase | ATP + D-Glucose -> H+ + ADP + D-Glucose 6-phosphate | cytosol | 2.7.1.2 | G_Thaps3a_2339 | -
Phosphoglycerate kinase | ATP + 3-Phospho-D-glycerate <-> ADP + 3-Phospho-D-glyceroyl phosphate | mitochondria | 2.7.2.3 | G_Thaps3a_39901 | -

Subsystem: Glycolysis/Gluconeogenesis/Entner-Doudoroff pathway